155615.5 (emmamglass/PATHGENN): Taurine and hypotaurine metabolism
Organism: Fusobacterium nucleatum
3 reactions and 3 genes.
The model file names no subsystems; reactions are grouped by the subsystem or pathway that their identifiers have in BiGG, VMH, KEGG or MetaCyc, so a group may be only a fragment of its pathway.
Identifiers like fnc:HMPREF0946_00541 are KEGG genes, often of other species, which seem to stand in for this genome's matching genes.

1. (5-L-Glutamyl)-Peptide:Taurine 5-Glutamyltransferase (rxn06025_c), EC 2.3.2.2
   Taurine + (5-L-Glutamyl)-peptide <-> 5-Glutamyl-taurine + Peptide  (cytosol)
   Genes: fnc:HMPREF0946_00541

2. Acetate Kinase (Ec:2.7.2.1) (rxn34299_c), EC 2.7.2.15
   ATP + Acetate <-> Acetylphosphate + ADP  (cytosol)
   Genes: fnc:HMPREF0946_00617

3. Acetyl-Coa:Phosphate Acetyltransferase (rxn34298_c), EC 2.3.1.8
   Phosphate + Acetyl-CoA <-> CoA + Acetylphosphate  (cytosol)
   Genes: fnc:HMPREF0946_00618